# Butanoate metabolism - Methanosarcina mazei S-6
KEGG pathway mmj00650
Organism: Methanosarcina mazei S-6 (Prokaryotes > Archaea > Methanobacteriota > Methanosarcina)
Derived from the reference map by orthology, which does not show that the pathway is active here.
Class: Metabolism > Carbohydrate metabolism

GABA (gamma-Aminobutyrate) shunt (module M00027, partly present):
1. L-Glutamate => 4-Aminobutanoate. Reaction R00261. No gene is listed for this step.
2. 4-Aminobutanoate <=> Succinate semialdehyde. 4-Aminobutanoate + 2-Oxoglutarate <=> Succinate semialdehyde + L-Glutamate (R01648, EC 2.6.1.19). Catalysed by 4-aminobutyrate aminotransferase: MSMAS_1281.
3. Succinate semialdehyde => Succinate. Succinate semialdehyde + NAD+ + H2O <=> Succinate + NADH + H+ (R00713, EC 1.2.1.16). Catalysed by succinate-semialdehyde dehydrogenase / glutarate-semialdehyde dehydrogenase: MSMAS_2359. Alternatively: Succinate semialdehyde + NADP+ + H2O <=> Succinate + NADPH + H+ (R00714, EC 1.2.1.16, 1.2.1.79). Catalysed by succinate-semialdehyde dehydrogenase / glutarate-semialdehyde dehydrogenase: MSMAS_2359.

Further reactions:
- Acetyl-CoA <=> Acetoacetyl-CoA. 2 Acetyl-CoA <=> CoA + Acetoacetyl-CoA (R00238, EC 2.3.1.9). Catalysed by acetyl-CoA C-acetyltransferase: MSMAS_0435.
- Acetoacetyl-CoA + Acetyl-CoA => (S)-3-Hydroxy-3-methylglutaryl-CoA. (S)-3-Hydroxy-3-methylglutaryl-CoA + CoA <=> Acetyl-CoA + H2O + Acetoacetyl-CoA (R01978, EC 2.3.3.10). Catalysed by hydroxymethylglutaryl-CoA synthase: MSMAS_0434.
- Pyruvate => (S)-2-Acetolactate. (S)-2-Acetolactate + CO2 <=> 2 Pyruvate (R00226, EC 2.2.1.6). Catalysed by acetolactate synthase I/II/III large subunit: MSMAS_0643, MSMAS_1882, MSMAS_2360; acetolactate synthase I/III small subunit: MSMAS_0644.
- (S)-2-Acetolactate => (R)-Acetoin. (S)-2-Acetolactate <=> (R)-Acetoin + CO2 (R02948, EC 4.1.1.5). Catalysed by acetolactate decarboxylase: MSMAS_0670.
- Pyruvate => Acetyl-CoA. 2 Reduced ferredoxin + Acetyl-CoA + CO2 + 2 H+ <=> 2 Oxidized ferredoxin + Pyruvate + CoA (R01196, EC 1.2.7.1, 1.2.7.11). Catalysed by pyruvate ferredoxin oxidoreductase alpha subunit: MSMAS_3323; pyruvate ferredoxin oxidoreductase beta subunit: MSMAS_3324; pyruvate ferredoxin oxidoreductase delta subunit: MSMAS_3322; pyruvate ferredoxin oxidoreductase gamma subunit: MSMAS_3321; 2-oxoglutarate/2-oxoacid ferredoxin oxidoreductase subunit alpha: MSMAS_0883; 2-oxoglutarate/2-oxoacid ferredoxin oxidoreductase subunit beta: MSMAS_0884.

Compounds on the reference map, across all species:
Pyruvate; Acetyl-CoA; L-Glutamate; 2-Oxoglutarate; Succinate; Succinyl-CoA; Fumarate; Methanol; Butanoyl-CoA; Acetoacetate; Acetone; Succinate semialdehyde; Butanoic acid; Acetoacetyl-CoA; 4-Aminobutanoate; (S)-3-Hydroxy-3-methylglutaryl-CoA; (R)-Malate; Diacetyl; (R)-Acetoin; Crotonoyl-CoA; 4-Hydroxybutanoic acid; (R)-3-Hydroxybutanoate; (S)-3-Hydroxybutanoyl-CoA; Maleic acid; Butanal; (S)-Acetoin; Propan-2-ol; Vinylacetyl-CoA; Glutaconyl-1-CoA; Butanoylphosphate; 2-Hydroxyglutarate; (R,R)-Butane-2,3-diol; (S,S)-Butane-2,3-diol; 2-Hydroxyglutaryl-CoA; (R)-3-Hydroxybutanoyl-CoA; (R)-3-((R)-3-Hydroxybutanoyloxy)butanoate; (S)-2-Acetolactate; 1-Butanol; Poly-beta-hydroxybutyrate; 3-Butynoate; 3-Butyn-1-al; 3-Butyn-1-ol; 4-Hydroxybutyryl-CoA; Methyl acetate; meso-2,3-Butanediol; Propane; Butane

Related pathways:
- Glycolysis / Gluconeogenesis; Citrate cycle (TCA cycle); Alanine, aspartate and glutamate metabolism; Arginine and proline metabolism; Pyruvate metabolism; Vitamin B6 metabolism
